Propanoate metabolism in Fervidobacterium pennivorans (strain DSM 9078 / Ven5)
Subsystem of Path2Models BMID000000141569, a genome-scale metabolic model of Fervidobacterium pennivorans (strain DSM 9078 / Ven5). It holds 11 reactions and 15 genes.
The model assigns no subsystems; reactions are grouped by the KEGG pathway of their KEGG reaction, so a group may be only a fragment of its pathway. Arrows are two-way because the pipeline did not curate directions.

reaction | equation | compartment | EC | gene rule | PMID
glycerone-phosphate phosphate-lyase (methylglyoxal-forming) | methylglyoxal + phosphate <=> glycerone phosphate | intracellular | 4.2.3.3 | Ferpe_0086 | -
ATP:propanoate phosphotransferase | ATP + propionate <=> propanoyl phosphate + ADP | intracellular | 2.7.2.1, 2.7.2.15 | Ferpe_0490 | -
propanoyl-CoA:phosphate propanoyltransferase | CoA + propanoyl phosphate <=> propionyl-CoA(4-) + phosphate | intracellular | 2.3.1.8, 2.3.1.n10 | Ferpe_1605 | -
2-oxobutanoate:ferredoxin 2-oxidoreductase (CoA-propanoylating) | 2 H(+) + CO(2) + 2 reduced ferredoxin + propionyl-CoA(4-) <=> CoA + 2-oxobutanoate + 2 oxidized ferredoxin | intracellular | 1.2.7.1, 1.2.7.2 | Ferpe_1200 or Ferpe_1201 or Ferpe_1202 or Ferpe_1203 | -
2-Hydroxybutyrate:NAD+ oxidoreductase | H(+) + NADH(2-) + 2-oxobutanoate <=> 2-hydroxybutyrate + NAD(+) | intracellular | 1.1.1.27 | Ferpe_1424 | -
Succinate:CoA ligase (ADP-forming) | ADP + phosphate + succinyl-CoA(5-) <=> CoA + succinate(2-) + ATP | intracellular | 6.2.1.4, 6.2.1.5 | Ferpe_0305 or Ferpe_0306 | -
Succinate:CoA ligase (GDP-forming) | H(+) + CoA + succinate(2-) + GTP <=> GDP(2-) + phosphate + succinyl-CoA(5-) | intracellular | 6.2.1.4 | Ferpe_0305 or Ferpe_0306 | -
(R)-Methylmalonyl-CoA CoA-carbonylmutase | succinyl-CoA(5-) <=> (R)-methylmalonyl-CoA(5-) | intracellular | 5.4.99.2 | Ferpe_1615 or Ferpe_2025 | -
Methylmalonyl-CoA epimerase | (R)-methylmalonyl-CoA(5-) <=> (S)-methylmalonyl-CoA(5-) | intracellular | 5.1.99.1 | Ferpe_1627 | -
Acetyl-CoA:acetyl-CoA C-acetyltransferase | CoA + acetoacetyl-CoA(4-) <=> 2 acetyl-CoA(4-) | intracellular | 2.3.1.16, 2.3.1.9 | Ferpe_0219 | -
Acetoacetyl-CoA:acetate CoA-transferase | acetoacetate + acetyl-CoA(4-) <=> acetoacetyl-CoA(4-) + acetate | intracellular | 2.8.3.8 | Ferpe_0536 | -